Model Exported from COBRA Toolbox (hongzhonglu/yeast_GEM_multi_omics_analysis): Ubiquinone and other terpenoid-quinone biosynthesis
Organism: Saccharomyces cerevisiae S288C
3 reactions.

- 4-hydroxybenzoyl-CoA + H2O → 4-hydroxybenzoate + CoA + H+ in the cytoplasm. 4-hydroxybenzoate formation, no gene assigned.
- geranylgeranyl diphosphate + isopentenyl diphosphate → diphosphate + pentaprenyl diphosphate in the cytoplasm. geranylgeranyltranstransferase, no gene assigned.
- chorismate → 4-hydroxybenzoate + pyruvate in the cytoplasm. chorismate pyruvate lyase, no gene assigned.